UDP-N-acetyl-D-glucosamine biosynthesis II in an organism or community that the file does not name
Subsystem of output_orthofinder_from_LF82 (PaulineGHG/aucomana), a genome-scale metabolic model of an organism or community that the file does not name. It holds 3 reactions and 3 genes.

1. glucokinase (GLUCOKIN-RXN)
   D-glucopyranose + ATP => D-glucopyranose 6-phosphate + ADP + H+  (cytosol)
   Genes: ECIAI1_2454

2. glucose-6-phosphate isomerase (PGLUCISOM-RXN)
   D-glucopyranose 6-phosphate <=> β-D-fructofuranose 6-phosphate  (cytosol)
   Genes: ECIAI1_4250

3. glucosamine--fructose-6-phosphate aminotransferase (L-GLN-FRUCT-6-P-AMINOTRANS-RXN)
   β-D-fructofuranose 6-phosphate + L-glutamine <=> D-glucosamine 6-phosphate + L-glutamate  (cytosol)
   Genes: ECIAI1_3913